Brucella melitensis 16M (ModelSEED/ProjectNotebooks): Glycolysis / Gluconeogenesis
Organism: Brucella melitensis
17 reactions and 21 genes.
The model file names no subsystems; reactions are grouped by the subsystem or pathway that their identifiers have in BiGG, VMH, KEGG or MetaCyc, so a group may be only a fragment of its pathway.

1. alpha-D-Glucose 1-phosphate 1,6-phosphomutase (rxn00704), EC 5.4.2.2, 5.4.2.5
   Glucose-1-phosphate ⇌ D-glucose-6-phosphate  (cytosol)
   Genes: GAP

2. alpha-D-Glucose 6-phosphate ketol-isomerase (rxn01977), EC 5.1.3.15, 5.3.1.9
   D-glucose-6-phosphate ⇌ beta-D-Glucose 6-phosphate  (cytosol)
   Genes: peg_1635

3. beta-D-Glucose 6-phosphate ketol-isomerase (rxn02380), EC 5.3.1.9
   beta-D-Glucose 6-phosphate ⇌ D-fructose-6-phosphate  (cytosol)
   Genes: peg_1635

4. ATP:D-glucose 6-phosphotransferase (rxn01169), EC 2.7.1.1, 2.7.1.2
   beta-D-Glucose + ATP ⇌ ADP + beta-D-Glucose 6-phosphate  (cytosol)
   Genes: peg_2310

5. D-Glyceraldehyde-3-phosphate:NAD+ oxidoreductase(phosphorylating) (rxn00781), EC 1.2.1.12, 1.2.1.59
   NAD + Phosphate + Glyceraldehyde3-phosphate ⇌ NADH + 1,3-Bisphospho-D-glycerate  (cytosol)
   Genes: peg_309

6. ATP:3-phospho-D-glycerate 1-phosphotransferase (rxn01100), EC 2.7.2.3
   3-Phosphoglycerate + ATP + H+ ⇌ 1,3-Bisphospho-D-glycerate + ADP  (cytosol)
   Genes: peg_308

7. Ethanol:NAD+ oxidoreductase (rxn00543), EC 1.1.1.1, 1.1.1.71
   NAD + Ethanol ⇌ NADH + Acetaldehyde + H+  (cytosol)
   Genes: peg_2613

8. Acetaldehyde:NAD+ oxidoreductase (rxn00506), EC 1.2.1.3, 1.2.1.5
   NAD + Acetaldehyde + H2O → NADH + Acetate + 2 H+  (cytosol)
   Genes: peg_2301 or peg_1746

9. Acetate:CoA ligase (AMP-forming) (rxn00175), EC 6.2.1.1
   CoA + ATP + Acetate + H+ ⇌ AMP + PPi + Acetyl-CoA  (cytosol)
   Genes: peg_306 or peg_238

10. acetyl-CoA:enzyme N6-(dihydrolipoyl)lysine S-acetyltransferase (rxn01871), EC 2.3.1.12
   Dihydrolipoamide + Acetyl-CoA ⇌ CoA + S-Acetyldihydrolipoamide  (cytosol)
   Genes: peg_855

11. 2-(alpha-Hydroxyethyl)thiamine diphosphate:lipoamide (rxn02342), EC 1.2.4.1
   2-Hydroxyethyl-ThPP + Lipoamide ⇌ TPP + S-Acetyldihydrolipoamide  (cytosol)
   Genes: peg_853 and peg_854

12. pyruvate:thiamin diphosphate acetaldehydetransferase (rxn00011), EC 1.2.4.1, 2.2.1.6, 4.1.1.1
   Pyruvate + TPP + H+ → 2-Hydroxyethyl-ThPP + CO2  (cytosol)
   Genes: peg_617 or peg_616 or peg_853 or peg_854

13. D-Glyceraldehyde-3-phosphate ketol-isomerase (rxn00747), EC 5.3.1.1
   Glyceraldehyde3-phosphate ⇌ Glycerone-phosphate  (cytosol)
   Genes: peg_2485 or peg_845

14. ATP:pyruvate O2-phosphotransferase (rxn00148), EC 2.7.1.40
   Pyruvate + ATP ⇌ Phosphoenolpyruvate + ADP  (cytosol)
   Genes: peg_291

15. 2-Phospho-D-glycerate hydro-lyase (rxn00459), EC 4.2.1.11
   2-Phospho-D-glycerate ⇌ Phosphoenolpyruvate + H2O  (cytosol)
   Genes: peg_850

16. 2-Phospho-D-glycerate 2,3-phosphomutase (rxn01106), EC 5.4.2.1, 5.4.2.11, 5.4.2.12
   2-Phospho-D-glycerate ⇌ 3-Phosphoglycerate  (cytosol)
   Genes: peg_2307

17. ATP:oxaloacetate carboxy-lyase (transphosphorylating) (rxn00247), EC 4.1.1.49
   ATP + Oxaloacetate + H+ → Phosphoenolpyruvate + ADP + CO2  (cytosol)
   Genes: peg_2036

Genes: GAP, peg_309, peg_855, peg_2613, peg_2301, peg_1746, peg_2485, peg_845, peg_291, peg_306, peg_238, peg_853, peg_854, peg_1635, peg_850, peg_617, peg_616, peg_308, peg_2307, peg_2036, peg_2310